ecModel_batch (SysBioChalmers/EnzymeConstrained_humanModels): genome-scale metabolic model of Homo sapiens
File ecModel_batch.mat in the GitHub repository SysBioChalmers/EnzymeConstrained_humanModels.
Automatically generated model for ACH_000552

The model has 22029 reactions, 9996 metabolites and 2101 genes. Metabolites by compartment: cytosol 3246, extracellular 2604, mitochondria 1190, endoplasmic reticulum 867, boundary 594, peroxisome 557, lysosome 420, Golgi apparatus 349, nucleus 168, inner mitochondria 1.

Subsystems (reactions, genes):
- Transport reactions: 3107, 348
- Reactions with no subsystem: 1894, 1894
- Exchange/demand reactions: 1174, 0
- Leukotriene metabolism: 989, 120
- Fatty acid oxidation: 919, 56
- Fatty acid activation (cytosolic): 720, 7
- Fatty acid activation (endoplasmic reticular): 656, 6
- Estrogen metabolism: 653, 29
- Arachidonic acid metabolism: 550, 56
- Carnitine shuttle (mitochondrial): 425, 5
- Nucleotide metabolism: 405, 128
- Purine metabolism: 390, 84
- Isolated: 369, 360
- Vitamin E metabolism: 343, 33
- Carnitine shuttle (cytosolic): 330, 2
- Inositol phosphate metabolism: 323, 84
- Beta oxidation of even-chain fatty acids (mitochondrial): 311, 12
- Glycerolipid metabolism: 294, 36
- Carnitine shuttle (endoplasmic reticular): 293, 6
- Metabolism of xenobiotics by cytochrome P450: 288, 37
- Pyrimidine metabolism: 277, 56
- Glycerophospholipid metabolism: 276, 73
- Drug metabolism: 267, 29
- Acyl-CoA hydrolysis: 242, 5
- Keratan sulfate biosynthesis: 219, 14
- Sphingolipid metabolism: 215, 95
- Phenylalanine, tyrosine and tryptophan biosynthesis: 211, 45
- Bile acid biosynthesis: 198, 60
- Lysine metabolism: 173, 44
- Omega-3 fatty acid metabolism: 173, 34
- Keratan sulfate degradation: 173, 13
- N-glycan metabolism: 162, 61
- Prostaglandin biosynthesis: 160, 20
- Retinol metabolism: 159, 35
- Tricarboxylic acid cycle and glyoxylate/dicarboxylate metabolism: 139, 41
- Glycosphingolipid metabolism: 134, 50
- Arginine and proline metabolism: 121, 39
- Miscellaneous: 121, 36
- Protein modification: 120, 121
- Glycolysis / Gluconeogenesis: 120, 54
- Acylglycerides metabolism: 111, 23
- Folate metabolism: 111, 16
- Formation and hydrolysis of cholesterol esters: 110, 2
- Steroid metabolism: 106, 36
- Chondroitin sulfate degradation: 104, 13
- Eicosanoid metabolism: 103, 16
- Linoleate metabolism: 97, 18
- Omega-6 fatty acid metabolism: 96, 30
- Fatty acid biosynthesis (unsaturated): 88, 9
- Valine, leucine, and isoleucine metabolism: 87, 37
- Chondroitin / heparan sulfate biosynthesis: 85, 24
- Pentose phosphate pathway: 84, 23
- Pyruvate metabolism: 82, 31
- Glycosphingolipid biosynthesis-lacto and neolacto series: 80, 17
- Propanoate metabolism: 80, 36
- Cysteine and methionine metabolism: 80, 29
- Beta oxidation of even-chain fatty acids (peroxisomal): 72, 9
- Tyrosine metabolism: 71, 20
- Fatty acid biosynthesis: 70, 13
- Glycine, serine and threonine metabolism: 69, 30
- Glutathione metabolism: 65, 24
- Biopterin metabolism: 64, 6
- Cholesterol metabolism: 63, 24
- Nicotinate and nicotinamide metabolism: 62, 29
- Beta oxidation of odd-chain fatty acids (mitochondrial): 59, 11
- Beta oxidation of unsaturated fatty acids (n-9) (peroxisomal): 58, 9
- Fatty acid elongation (even-chain): 55, 9
- Galactose metabolism: 54, 22
- Androgen metabolism: 52, 13
- Histidine metabolism: 51, 30
- Glycosylphosphatidylinositol (GPI)-anchor biosynthesis: 50, 24
- Bile acid recycling: 50, 7
- Protein degradation: 49, 16
- Blood group biosynthesis: 48, 12
- Glycosphingolipid biosynthesis-ganglio series: 48, 14
- Pantothenate and CoA biosynthesis: 48, 11
- Fatty acid biosynthesis (even-chain): 47, 5
- Beta oxidation of poly-unsaturated fatty acids (mitochondrial): 47, 11
- Ether lipid metabolism: 47, 24
- Alanine, aspartate and glutamate metabolism: 45, 24
- Vitamin D metabolism: 45, 4
- Starch and sucrose metabolism: 45, 13
- Fructose and mannose metabolism: 45, 21
- Beta oxidation of phytanic acid (peroxisomal): 44, 18
- Cholesterol biosynthesis 1 (Bloch pathway): 44, 18
- Beta oxidation of unsaturated fatty acids (n-9) (mitochondrial): 43, 13
- Beta oxidation of di-unsaturated fatty acids (n-6) (mitochondrial): 42, 15
- O-glycan metabolism: 41, 20
- Amino sugar and nucleotide sugar metabolism: 38, 24
- Beta oxidation of unsaturated fatty acids (n-7) (mitochondrial): 36, 13
- Oxidative phosphorylation: 34, 99
- Fatty acid elongation (odd-chain): 33, 9
- Heparan sulfate degradation: 32, 11
- Beta oxidation of di-unsaturated fatty acids (n-6) (peroxisomal): 30, 11
- Cholesterol biosynthesis 3 (Kandustch-Russell pathway): 30, 9
- Fatty acid biosynthesis (odd-chain): 29, 1
- Pentose and glucuronate interconversions: 27, 12
- Butanoate metabolism: 26, 15
- Porphyrin metabolism: 24, 14
- C5-branched dibasic acid metabolism: 24, 3
- Beta-alanine metabolism: 23, 14
- Metabolism of other amino acids: 22, 7
- Pool reactions: 21, 13
- Carnitine shuttle (peroxisomal): 20, 6
- Aminoacyl-tRNA biosynthesis: 20, 20
- Tryptophan metabolism: 19, 16
- Vitamin B6 metabolism: 19, 6
- Serotonin and melatonin biosynthesis: 18, 13
- Fatty acid desaturation (even-chain): 16, 3
- Biotin metabolism: 14, 3
- Nitrogen metabolism: 14, 6
- Vitamin B12 metabolism: 13, 2
- Beta oxidation of branched-chain fatty acids (mitochondrial): 13, 9
- Glycosphingolipid biosynthesis-globo series: 13, 11
- Phosphatidylinositol phosphate metabolism: 13, 9
- Terpenoid backbone biosynthesis: 12, 8
- Beta oxidation of unsaturated fatty acids (n-7) (peroxisomal): 12, 9
- Ascorbate and aldarate metabolism: 11, 7
- ROS detoxification: 10, 4
- Protein assembly: 9, 5
- Ubiquinone synthesis: 9, 3
- Vitamin A metabolism: 8, 4
- Sulfur metabolism: 8, 4
- Riboflavin metabolism: 8, 7
- Artificial reactions: 7, 0
- Thiamine metabolism: 5, 3
- Cholesterol biosynthesis 2: 4, 3
- Heme degradation: 4, 3
- Fatty acid desaturation (odd-chain): 2, 1
- Lipoic acid metabolism: 2, 1
- Heme synthesis: 2, 2
- Phenylalanine metabolism: 2, 1
- Beta oxidation of odd-chain fatty acids (peroxisomal): 1, 0
- CoA synthesis: 1, 1
- Exchange and demand reactions: 1, 0

Biomass reaction Protein pool for biomass reaction: 0.0721 glycyl-tRNA(gly) + 0.0801 L-alanyl-tRNA(ala) + 0.0512 L-arginyl-tRNA(arg) + 0.0375 L-asparaginyl-tRNA(asn) + 0.0556 L-aspartyl-tRNA(asp) + 0.0183 L-cysteinyl-tRNA(cys) + 0.0428 L-glutaminyl-tRNA(gln) + 0.0783 L-glutamyl-tRNA(glu) + 0.0228 L-histidyl-tRNA(his) + 0.0442 L-isoleucyl-tRNA(ile) + 0.0911 L-leucyl-tRNA(leu) + 0.0719 L-lysyl-tRNA(lys) + 0.0222 L-methionyl-tRNA(met) + 0.0368 L-phenylalanyl-tRNA(phe) + 0.051 L-prolyl-tRNA(pro) + 0.0661 L-seryl-tRNA(ser) + 0.0535 L-threonyl-tRNA(thr) + 0.0098 L-tryptophanyl-tRNA(trp) + 0.0281 L-tyrosyl-tRNA(tyr) + 0.0667 L-valyl-tRNA(val) => 0.0801 tRNA(ala) + 0.0512 tRNA(arg) + 0.0375 tRNA(asn) + 0.0556 tRNA(asp) + 0.0183 tRNA(cys) + 0.0428 tRNA(gln) + 0.0783 tRNA(glu) + 0.0721 tRNA(gly) + 0.0228 tRNA(his) + 0.0442 tRNA(ile) + 0.0911 tRNA(leu) + 0.0719 tRNA(lys) + 0.0222 tRNA(met) + 0.0368 tRNA(phe) + 0.051 tRNA(pro) + 0.0661 tRNA(ser) + 0.0535 tRNA(thr) + 0.0098 tRNA(trp) + 0.0281 tRNA(tyr) + 0.0667 tRNA(val) + protein pool biomass

Biomass reaction Lipid pool for biomass reaction: 0.1155 cholesterol + 0.0115 cholesterol-ester pool + 0.0205 CL pool + 0.5029 PC-LD pool + 0.1905 PE-LD pool + 0.0692 PI pool + 0.019 PS-LD pool + 0.0613 SM pool + 0.0096 PG-CL pool => lipid pool biomass